Novobiocin biosynthesis in Mannheimia succiniciproducens (strain MBEL55E)
Subsystem of Path2Models BMID000000141499, a genome-scale metabolic model of Mannheimia succiniciproducens (strain MBEL55E). It holds 2 reactions and 6 genes.
The model assigns no subsystems; reactions are grouped by the KEGG pathway of their KEGG reaction, so a group may be only a fragment of its pathway. Arrows are two-way because the pipeline did not curate directions.

1. L-tyrosine:2-oxoglutarate aminotransferase (MNXR32524_i), EC 2.6.1.1, 2.6.1.5, 2.6.1.57, 2.6.1.9
   2-oxoglutarate + L-tyrosine zwitterion <=> 3-(4-hydroxyphenyl)pyruvate + L-glutamate  (intracellular)
   Genes: MS1031 or MS1574 or MS1891 or MetaCyc_GHGM_1067_MONOMER

2. Prephenate:NAD+ oxidoreductase(decarboxylating) (MNXR4402_i), EC 1.3.1.12, 1.3.1.43, 1.3.1.52
   prephenate + NAD(+) <=> NADH(2-) + CO(2) + 3-(4-hydroxyphenyl)pyruvate  (intracellular)
   Genes: MS1102 or MetaCyc_GHGM_1138_MONOMER